One subsystem of AGORA2 Salmonella enterica subsp enterica serovar Montevideo str 531954, a genome-scale metabolic model of Salmonella enterica subsp enterica serovar Montevideo str 531954, version 2.01: 5 reactions and 7 genes.

reaction | equation | compartment | EC | gene rule | PMID
Dimethylallyltranstransferase | Dimethylallyl diphosphate + Isopentenyl diphosphate -> Geranyl diphosphate + Diphosphate | cytosol | 2.5.1.1 | (WP_001047354.1 or SEEM954_RS22600) and unknown gene and (SEEM954_RS28955 or WP_000348074.1) and unknown gene | -
Geranyltranstransferase | Geranyl diphosphate + Isopentenyl diphosphate -> Farnesyl diphosphate + Diphosphate | cytosol | 2.5.1.10 | ((SEEM954_RS22600 or WP_001047354.1) and unknown gene and (SEEM954_RS28955 or WP_000348074.1) and unknown gene) or (SEEM954_RS28955 or WP_000348074.1) | -
Farnesyltranstransferase | Farnesyl diphosphate + Isopentenyl diphosphate -> 2-trans,6-trans,10-trans-geranylgeranyl diphosphate(3-) + Diphosphate | cytosol | 2.5.1.29 | WP_001047354.1 or SEEM954_RS22600 | -
Farnesyltranstransferase (Trans, Trans, Cis-Geranylgeranyl Diphosphate-Generating) | Farnesyl diphosphate + Isopentenyl diphosphate -> Diphosphate + trans,trans,cis-Geranylgeranyl diphosphate | cytosol | 2.5.1.- | SEEM954_RS36330 | -
Squalene epoxidase (nad[c]) | proton + Nicotinamide adenine dinucleotide - reduced + O2 + squalene -> (S)-2,3-epoxysqualene + Water + Nicotinamide adenine dinucleotide | cytosol | - | WP_000826816.1 or WP_000122628.1 | -

Genes: WP_001047354.1, SEEM954_RS22600, SEEM954_RS28955, WP_000348074.1, SEEM954_RS36330, WP_000826816.1, WP_000122628.1

Subsystem: Cholesterol metabolism